One subsystem of EMBL GEMs Bacteroides propionicifaciens DSM 19291 JCM 14649, a genome-scale metabolic model of Bacteroides propionicifaciens DSM 19291 JCM 14649: 52 reactions and 36 genes.
The model file names no subsystems; reactions are grouped by the subsystem or pathway that their identifiers have in BiGG, VMH, KEGG or MetaCyc, so a group may be only a fragment of its pathway.

- Adenosine [extracellular space] + H+ [extracellular space] -> Adenosine [cytosol] + H+ [cytosol]. Adenosine transport in via proton symport, encoded by WP_018109125.1.
- Putrescine [cytosol] + Agmatine [periplasm] <-> Agmatine [cytosol] + Putrescine [periplasm]. Agmatine/putrescine antiporter (periplasm), encoded by WP_018109702.1.
- L-Arabinose [extracellular space] + H+ [extracellular space] <-> L-Arabinose [cytosol] + H+ [cytosol]. L-arabinose transport via proton symport, no gene assigned.
- ATP [cytosol] + H2O [cytosol] + Butanesulfonate [extracellular space] -> ADP [cytosol] + H+ [cytosol] + Phosphate [cytosol] + Butanesulfonate [cytosol]. Butanesulfonate transport via ABC system, no gene assigned.
- ATP [cytosol] + Calcium [cytosol] + H2O [cytosol] -> ADP [cytosol] + H+ [cytosol] + Phosphate [cytosol] + Calcium [extracellular space]. Calcium efflux  via ABC system (EC 3.6.3, 3.6.3.8), encoded by WP_018109406.1.
- ATP [cytosol] + Cadmium [cytosol] + H2O [cytosol] -> ADP [cytosol] + H+ [cytosol] + Phosphate [cytosol] + Cadmium [extracellular space]. Cadmium transport out via ABC system (EC 3.6.3.46), encoded by WP_018108642.1.
- CoA [extracellular space] <-> CoA [cytosol]. COAt, no gene assigned.
- Co2+ [cytosol] <-> Co2+ [extracellular space]. Cobalt (Co+2) transport via diffusion (extracellular to cytoplasm), encoded by WP_018108754.1.
- ATP [cytosol] + Cu2+ [cytosol] + H2O [cytosol] -> ADP [cytosol] + H+ [cytosol] + Phosphate [cytosol] + Cu2+ [extracellular space]. Copper export via ATPase (EC 3.6.3.4), encoded by WP_018109657.1 or WP_081605819.1.
- Cys-Gly [extracellular space] + H+ [extracellular space] -> Cys-Gly [cytosol] + H+ [cytosol]. Cys Gly transport in via symport, no gene assigned.
- Cytidine [extracellular space] + H+ [extracellular space] -> Cytidine [cytosol] + H+ [cytosol]. Cytidine transport in via proton symport, encoded by WP_018109125.1.
- D-Alanine [extracellular space] + H+ [extracellular space] <-> D-Alanine [cytosol] + H+ [cytosol]. D-alanine transport via proton symport, encoded by WP_018109607.1.
- Dodecanoate (n-C12:0) [periplasm] + H+ [periplasm] -> Dodecanoate (n-C12:0) [cytosol] + H+ [cytosol]. Dodecanoate transport via proton symport, no gene assigned.
- Dihydroxyacetone [extracellular space] <-> Dihydroxyacetone [cytosol]. Dihydroxyacetone transport via facilitated diffusion, no gene assigned.
- H+ [extracellular space] + D-Serine [extracellular space] <-> H+ [cytosol] + D-Serine [cytosol]. D-serine transport via proton symport, encoded by WP_018109607.1.
- ATP [cytosol] + H2O [cytosol] + Fe2+ [extracellular space] -> ADP [cytosol] + Fe2+ [cytosol] + H+ [cytosol] + Phosphate [cytosol]. Iron (II) transport via ABC system, encoded by WP_018110031.1.
- Formate [extracellular space] + H+ [extracellular space] -> Formate [cytosol] + H+ [cytosol]. Formate transport in via proton symport, encoded by WP_018110020.1.
- D-Galactose [extracellular space] + H+ [extracellular space] -> D-Galactose [cytosol] + H+ [cytosol]. D galactose transport in via proton symport, encoded by WP_018109460.1.
- Phosphoenolpyruvate [cytosol] + Galactitol [extracellular space] -> Galactitol 1-phosphate [cytosol] + Pyruvate [cytosol]. Galactitol transport via PEP:Pyr PTS, no gene assigned.
- D-Galacturonate [extracellular space] + H+ [extracellular space] <-> D-Galacturonate [cytosol] + H+ [cytosol]. D-galacturonate transport via proton symport, reversible, no gene assigned.
- ATP [cytosol] + H2O [cytosol] + Beta-1,3/1,4-glucan (Barley, n=6, Glc beta1->3,4 Glc) [extracellular space] -> ADP [cytosol] + H+ [cytosol] + Phosphate [cytosol] + Beta-1,3/1,4-glucan (Barley, n=6, Glc beta1->3,4 Glc) [cytosol]. Glucan transport via ATP transporter, no gene assigned.
- ATP [cytosol] + H2O [cytosol] + Beta-1,3/1,4-glucan (Barley, n=4, Glc beta1->3,4 Glc) [extracellular space] -> ADP [cytosol] + H+ [cytosol] + Phosphate [cytosol] + Beta-1,3/1,4-glucan (Barley, n=4, Glc beta1->3,4 Glc) [cytosol]. Glucan transport via ATP transporter, no gene assigned.
- ATP [cytosol] + H2O [cytosol] + Glycine betaine [extracellular space] -> ADP [cytosol] + Glycine betaine [cytosol] + H+ [cytosol] + Phosphate [cytosol]. Glycine betaine transport via ABC system, encoded by WP_018109133.1 and WP_018109134.1 and WP_018109135.1.
- Glycine betaine [extracellular space] + H+ [extracellular space] <-> Glycine betaine [cytosol] + H+ [cytosol]. Glycine betaine transport via proton symport, reversible, encoded by WP_018108513.1.
- H+ [periplasm] + Hexadecanoate (n-C16:0) [periplasm] -> H+ [cytosol] + Hexadecanoate (n-C16:0) [cytosol]. Hexadecanoate transport via proton symport, encoded by WP_018109383.1.
- H+ [extracellular space] + L-Isoleucine [extracellular space] <-> H+ [cytosol] + L-Isoleucine [cytosol]. L isoleucine reversible transport via proton symport, encoded by WP_018109359.1.
- H+ [extracellular space] + Inosine [extracellular space] -> H+ [cytosol] + Inosine [cytosol]. Inosine transport in via proton symport, encoded by WP_018109125.1.
- H+ [extracellular space] + Myo-Inositol [extracellular space] <-> H+ [cytosol] + Myo-Inositol [cytosol]. Inositol transport in via proton symport, no gene assigned.
- H+ [extracellular space] + L-Leucine [extracellular space] <-> H+ [cytosol] + L-Leucine [cytosol]. L leucine reversible transport via proton symport, encoded by WP_018109359.1.
- ATP [cytosol] + H2O [cytosol] + Laminaribiose [extracellular space] -> ADP [cytosol] + H+ [cytosol] + Phosphate [cytosol] + Laminaribiose [cytosol]. Laminoribiose transport via ABC-transporter, no gene assigned.
- L-Lactate [cytosol] + Sodium [cytosol] + 2 H+ [extracellular space] + L-Malate [extracellular space] -> 2 H+ [cytosol] + L-Malate [cytosol] + L-Lactate [extracellular space] + Sodium [extracellular space]. Malate HNa lactate antiporter, encoded by WP_018109219.1.
- ATP [cytosol] + H2O [cytosol] + Maltoheptaose [extracellular space] -> ADP [cytosol] + H+ [cytosol] + Maltoheptaose [cytosol] + Phosphate [cytosol]. MALTHPabc, no gene assigned.
- Magnesium [extracellular space] -> Magnesium [cytosol]. Magnesium transport in/out via permease (no H+), encoded by WP_018108754.1 or WP_018109234.1.
- ATP [cytosol] + H2O [cytosol] + Mn2+ [extracellular space] -> ADP [cytosol] + H+ [cytosol] + Mn2+ [cytosol] + Phosphate [cytosol]. Manganese transport via ABC system (EC 3.6.3.35), encoded by WP_018108154.1 and WP_018108155.1 and WP_018109101.1.
- H+ [extracellular space] + Nitrate [extracellular space] -> H+ [cytosol] + Nitrate [cytosol]. Nitrate transport in via proton symport, no gene assigned.
- ATP [cytosol] + H2O [cytosol] + Phosphate [extracellular space] -> ADP [cytosol] + H+ [cytosol] + 2 Phosphate [cytosol]. Phosphate transport via ABC system (EC 3.6.3.27), encoded by WP_018108282.1 or (WP_018108279.1 and WP_018108280.1 and WP_018108281.1 and WP_018108282.1).
- 3 Sodium [extracellular space] + Phosphate [extracellular space] -> 3 Sodium [cytosol] + Phosphate [cytosol]. Phosphate transport in/out via three Na+ symporter, encoded by WP_018109408.1.
- ATP [cytosol] + H2O [cytosol] + L-Proline [extracellular space] -> ADP [cytosol] + H+ [cytosol] + Phosphate [cytosol] + L-Proline [cytosol]. L-proline transport via ABC system, encoded by WP_018109133.1 and WP_018109134.1 and WP_018109135.1.
- H+ [extracellular space] + Raffinose [extracellular space] -> H+ [cytosol] + Raffinose [cytosol]. Raffinose transport in via proton symport, no gene assigned.
- 3 H+ [cytosol] + NAD+ [cytosol] + Ferredoxin (reduced form 4:2) [cytosol] -> NADH [cytosol] + 2 H+ [extracellular space] + Ferredoxin (oxidized form 4:2) [cytosol]. Ferredoxin:NAD oxidoreductase ( 2 protons traslocation), encoded by WP_018109910.1 and WP_018109911.1 and WP_018109912.1 and WP_018109914.1 and WP_025069358.1 and WP_025069360.1.
- H+ [extracellular space] + Sulfate [extracellular space] -> H+ [cytosol] + Sulfate [cytosol]. Sulfate transport in via proton symport, encoded by WP_025069421.1.
- Sulfur [extracellular space] <-> Sulfur [cytosol]. Sulfur diffusion, spontaneous (no gene).
- Phosphoenolpyruvate [cytosol] + Sucrose [extracellular space] -> Pyruvate [cytosol] + Sucrose 6-phosphate [cytosol]. Sucrose transport via PEP:Pyr PTS, no gene assigned.
- H+ [extracellular space] + Thymidine [extracellular space] -> H+ [cytosol] + Thymidine [cytosol]. Thymidine transport in via proton symport, encoded by WP_018109125.1.
- H+ [extracellular space] + Thymine [extracellular space] <-> H+ [cytosol] + Thymine [cytosol]. Thymine transport inout via proton symport, no gene assigned.
- H+ [extracellular space] + L-Tryptophan [extracellular space] <-> H+ [cytosol] + L-Tryptophan [cytosol]. L tryptophan reversible transport via proton symport, encoded by WP_018109688.1.
- H+ [periplasm] + Tetradecanoate (n-C14:0) [periplasm] -> H+ [cytosol] + Tetradecanoate (n-C14:0) [cytosol]. Tetradecanoate transport via proton symport, no gene assigned.
- H+ [extracellular space] + Uracil [extracellular space] -> H+ [cytosol] + Uracil [cytosol]. Uracil transport in via proton symport, encoded by WP_018109617.1.
- H+ [extracellular space] + L-Valine [extracellular space] <-> H+ [cytosol] + L-Valine [cytosol]. L valine reversible transport via proton symport, encoded by WP_018109359.1.
- ATP [cytosol] + H2O [cytosol] + Xylotriose [extracellular space] -> ADP [cytosol] + H+ [cytosol] + Phosphate [cytosol] + Xylotriose [cytosol]. Xylotriose ABC transport, no gene assigned.
- ATP [cytosol] + H2O [cytosol] + Xylobiose [extracellular space] -> ADP [cytosol] + H+ [cytosol] + Phosphate [cytosol] + Xylobiose [cytosol]. Xylobiose ABC transport, no gene assigned.
- ATP [cytosol] + H2O [cytosol] + Zinc [extracellular space] -> ADP [cytosol] + H+ [cytosol] + Phosphate [cytosol] + Zinc [cytosol]. Zinc transport via ABC system (EC 3.6.3.5), encoded by WP_018108154.1 and WP_018108155.1 and WP_018109101.1.

Genes: WP_018109125.1, WP_018109702.1, WP_018109406.1, WP_018108642.1, WP_018108754.1, WP_018109657.1, WP_081605819.1, WP_018109607.1, WP_018110031.1, WP_018110020.1, WP_018109460.1, WP_018109133.1, WP_018109134.1, WP_018109135.1, WP_018108513.1, WP_018109383.1, WP_018109359.1, WP_018109219.1, WP_018109234.1, WP_018108154.1, WP_018108155.1, WP_018109101.1, WP_018108282.1, WP_018108279.1, WP_018108280.1, WP_018108281.1, WP_018109408.1, WP_018109910.1, WP_018109911.1, WP_018109912.1, WP_018109914.1, WP_025069358.1, WP_025069360.1, WP_025069421.1, WP_018109688.1, WP_018109617.1

Subsystem: Transport